Purine metabolism in an organism or community that the file does not name
Subsystem of bin15_IDBA_re-assembly_contigs.fa_assembly.RAST.mdl (vicru93/Community-scale-metabolic-modelling-in-AD), a genome-scale metabolic model of an organism or community that the file does not name. It holds 48 reactions and 55 genes.
The model file names no subsystems; reactions are grouped by the subsystem or pathway that their identifiers have in BiGG, VMH, KEGG or MetaCyc, so a group may be only a fragment of its pathway.

- PRPP + HYXN => PPi + H+ + IMP in the cytosol. IMP:diphosphate phospho-D-ribosyltransferase (EC 2.4.2.8), encoded by bin15_IDBA_re-assembly_contigs.fa_assembly.RAST.CDS.738 and bin15_IDBA_re-assembly_contigs.fa_assembly.RAST.CDS.738_mRNA.
- GTP + L-Aspartate + IMP => Phosphate + GDP + 2 H+ + Adenylosuccinate in the cytosol. IMP:L-aspartate ligase (GDP-forming) (EC 6.3.4.4), encoded by bin15_IDBA_re-assembly_contigs.fa_assembly.RAST.CDS.1113 and bin15_IDBA_re-assembly_contigs.fa_assembly.RAST.CDS.1113_mRNA.
- Adenylosuccinate <=> AMP + Fumarate in the cytosol. N6-(1,2-dicarboxyethyl)AMP AMP-lyase (fumarate-forming) (EC 4.3.2.2), encoded by (bin15_IDBA_re-assembly_contigs.fa_assembly.RAST.CDS.1299 and bin15_IDBA_re-assembly_contigs.fa_assembly.RAST.CDS.1114) or (bin15_IDBA_re-assembly_contigs.fa_assembly.RAST.CDS.1299 and bin15_IDBA_re-assembly_contigs.fa_assembly.RAST.CDS.1114).
- SAICAR <=> H+ + Fumarate + AICAR in the cytosol. 1-(5'-Phosphoribosyl)-5-amino-4-(N-succinocarboxamide)-imidazole AMP-lyase (EC 4.3.2.2), encoded by bin15_IDBA_re-assembly_contigs.fa_assembly.RAST.CDS.1299 and bin15_IDBA_re-assembly_contigs.fa_assembly.RAST.CDS.1114.
- 10-Formyltetrahydrofolate + AICAR => Tetrahydrofolate + FAICAR in the cytosol. 10-Formyltetrahydrofolate:5'-phosphoribosyl-5-amino-4-imidazolecarboxamide formyltransferase (EC 2.1.2.3), no gene assigned.
- 10-Formyltetrahydrofolate + GAR <=> H+ + Tetrahydrofolate + N-Formyl-GAR in the cytosol. 10-Formyltetrahydrofolate:5'-phosphoribosylglycinamide formyltransferase (EC 2.1.2.2), encoded by bin15_IDBA_re-assembly_contigs.fa_assembly.RAST.CDS.1376 and bin15_IDBA_re-assembly_contigs.fa_assembly.RAST.CDS.985 and bin15_IDBA_re-assembly_contigs.fa_assembly.RAST.CDS.1376_mRNA and bin15_IDBA_re-assembly_contigs.fa_assembly.RAST.CDS.985_mRNA.
- H2O + ATP + L-Glutamine + N-Formyl-GAR => ADP + Phosphate + L-Glutamate + H+ + 5'-Phosphoribosylformylglycinamidine in the cytosol. 5'-Phosphoribosylformylglycinamide:L-glutamine amido-ligase (ADP-forming) (EC 6.3.5.3), encoded by bin15_IDBA_re-assembly_contigs.fa_assembly.RAST.CDS.989 and bin15_IDBA_re-assembly_contigs.fa_assembly.RAST.CDS.894.
- ATP + 5'-Phosphoribosylformylglycinamidine => ADP + Phosphate + H+ + AIR in the cytosol. 2-(Formamido)-N1-(5-phosphoribosyl)acetamidine cyclo-ligase (ADP-forming) (EC 6.3.3.1), encoded by bin15_IDBA_re-assembly_contigs.fa_assembly.RAST.CDS.986_mRNA and bin15_IDBA_re-assembly_contigs.fa_assembly.RAST.CDS.986.
- FAICAR => H2O + IMP in the cytosol. IMP 1,2-hydrolase (decyclizing) (EC 3.5.4.10, 2.1.2.3), no gene assigned.
- H2O + IMP => Phosphate + Inosine in the cytosol. Inosine 5'-monophosphate phosphohydrolase (EC 3.1.3.99, 3.1.3.5), encoded by (bin15_IDBA_re-assembly_contigs.fa_assembly.RAST.CDS.772_mRNA and bin15_IDBA_re-assembly_contigs.fa_assembly.RAST.CDS.772) or (bin15_IDBA_re-assembly_contigs.fa_assembly.RAST.CDS.575 and bin15_IDBA_re-assembly_contigs.fa_assembly.RAST.CDS.575_mRNA).
- H2O + NAD + IMP <=> NADH + H+ + XMP in the cytosol. IMP:NAD+ oxidoreductase (EC 1.1.1.205), encoded by bin15_IDBA_re-assembly_contigs.fa_assembly.RAST.CDS.1255 and bin15_IDBA_re-assembly_contigs.fa_assembly.RAST.CDS.1339.
- H2O + ATP + L-Glutamine + XMP => PPi + AMP + L-Glutamate + 3 H+ + GMP in the cytosol. Xanthosine-5'-phosphate:L-glutamine amido-ligase (AMP-forming) (EC 6.3.5.2), encoded by bin15_IDBA_re-assembly_contigs.fa_assembly.RAST.CDS.1256 or bin15_IDBA_re-assembly_contigs.fa_assembly.RAST.CDS.1256.
- H2O + GMP => Phosphate + Guanosine in the cytosol. Guanosine 5'-monophosphate phosphohydrolase (EC 3.1.3.5), encoded by (bin15_IDBA_re-assembly_contigs.fa_assembly.RAST.CDS.772_mRNA and bin15_IDBA_re-assembly_contigs.fa_assembly.RAST.CDS.772) or (bin15_IDBA_re-assembly_contigs.fa_assembly.RAST.CDS.575 and bin15_IDBA_re-assembly_contigs.fa_assembly.RAST.CDS.575_mRNA).
- ATP + H+ + GMP <=> ADP + GDP in the cytosol. ATP:GMP phosphotransferase (EC 2.7.4.8), encoded by bin15_IDBA_re-assembly_contigs.fa_assembly.RAST.CDS.297 and bin15_IDBA_re-assembly_contigs.fa_assembly.RAST.CDS.297_mRNA.
- H2O + XMP => Phosphate + Xanthosine in the cytosol. Xanthosine 5'-phosphate phosphohydrolase (EC 3.1.3.5), encoded by (bin15_IDBA_re-assembly_contigs.fa_assembly.RAST.CDS.772_mRNA and bin15_IDBA_re-assembly_contigs.fa_assembly.RAST.CDS.772) or (bin15_IDBA_re-assembly_contigs.fa_assembly.RAST.CDS.575 and bin15_IDBA_re-assembly_contigs.fa_assembly.RAST.CDS.575_mRNA).
- H2O + NAD + HYXN <=> NADH + H+ + XAN in the cytosol. hypoxanthine:NAD+ oxidoreductase (EC 1.17.1.4), encoded by bin15_IDBA_re-assembly_contigs.fa_assembly.RAST.CDS.1269 and bin15_IDBA_re-assembly_contigs.fa_assembly.RAST.CDS.94.
- H2O + NAD + XAN => NADH + H+ + Urate in the cytosol. xanthine:NAD+ oxidoreductase (EC 1.1.1.204, 1.17.1.4), encoded by bin15_IDBA_re-assembly_contigs.fa_assembly.RAST.CDS.1269 and bin15_IDBA_re-assembly_contigs.fa_assembly.RAST.CDS.94.
- PRPP + XAN => PPi + H+ + XMP in the cytosol. XMP:pyrophosphate phosphoribosyltransferase (EC 2.4.2.22, 2.4.2.8), encoded by bin15_IDBA_re-assembly_contigs.fa_assembly.RAST.CDS.1154 and bin15_IDBA_re-assembly_contigs.fa_assembly.RAST.CDS.1154_mRNA.
- H2O + XTP => PPi + 2 H+ + XMP in the cytosol. XTP pyrophosphohydrolase (EC 3.6.1.19, 3.6.1.-, 3.6.1.66), encoded by bin15_IDBA_re-assembly_contigs.fa_assembly.RAST.CDS.773 and bin15_IDBA_re-assembly_contigs.fa_assembly.RAST.CDS.112.
- H2O + Guanosine 3',5'-bis(diphosphate) => PPi + GDP in the cytosol. guanosine-3',5'-bis(diphosphate) 3'-diphosphohydrolase (EC 3.1.7.2), encoded by bin15_IDBA_re-assembly_contigs.fa_assembly.RAST.CDS.718.
- H2O + ITP => PPi + 2 H+ + IMP in the cytosol. Inosine 5'-triphosphate pyrophosphohydrolase (EC 3.6.1.19, 3.6.1.8, 3.6.1.-), encoded by bin15_IDBA_re-assembly_contigs.fa_assembly.RAST.CDS.773 and bin15_IDBA_re-assembly_contigs.fa_assembly.RAST.CDS.112.
- ATP + AMP + H+ <=> 2 ADP in the cytosol. ATP:AMP phosphotransferase (EC 2.7.4.3), encoded by bin15_IDBA_re-assembly_contigs.fa_assembly.RAST.CDS.1178_mRNA and bin15_IDBA_re-assembly_contigs.fa_assembly.RAST.CDS.1178.
- GTP + trdrd => H2O + dGTP + trdox in the cytosol. 2'-Deoxyguanosine 5'-triphosphate:oxydized-thioredoxin 2'-oxidoreductase (EC 1.17.4.2), encoded by bin15_IDBA_re-assembly_contigs.fa_assembly.RAST.CDS.969_mRNA and bin15_IDBA_re-assembly_contigs.fa_assembly.RAST.CDS.494_mRNA and bin15_IDBA_re-assembly_contigs.fa_assembly.RAST.CDS.969 and bin15_IDBA_re-assembly_contigs.fa_assembly.RAST.CDS.494.
- H2O + dGTP => PPi + 2 H+ + dGMP in the cytosol. 2'-Deoxyguanosine 5'-triphosphate diphosphohydrolase (EC 3.6.1.19, 3.6.1.-), encoded by bin15_IDBA_re-assembly_contigs.fa_assembly.RAST.CDS.241 and bin15_IDBA_re-assembly_contigs.fa_assembly.RAST.CDS.241_mRNA.
- H2O + dGMP => Phosphate + Deoxyguanosine in the cytosol. 2'-Deoxyguanosine 5'-monophosphate phosphohydrolase (EC 3.1.3.5), encoded by (bin15_IDBA_re-assembly_contigs.fa_assembly.RAST.CDS.772_mRNA and bin15_IDBA_re-assembly_contigs.fa_assembly.RAST.CDS.772) or (bin15_IDBA_re-assembly_contigs.fa_assembly.RAST.CDS.575 and bin15_IDBA_re-assembly_contigs.fa_assembly.RAST.CDS.575_mRNA).
- ATP + H+ + dGMP <=> ADP + dGDP in the cytosol. ATP:(d)GMP phosphotransferase (EC 2.7.4.8, 2.7.4.12), encoded by bin15_IDBA_re-assembly_contigs.fa_assembly.RAST.CDS.297 and bin15_IDBA_re-assembly_contigs.fa_assembly.RAST.CDS.297_mRNA.
- H2O + L-Glutamine + PRPP => PPi + L-Glutamate + H+ + 5-Phosphoribosylamine in the cytosol. 5-phosphoribosylamine:diphosphate phospho-alpha-D-ribosyltransferase (glutamate-amidating) (EC 2.4.2.14), encoded by bin15_IDBA_re-assembly_contigs.fa_assembly.RAST.CDS.1375 and bin15_IDBA_re-assembly_contigs.fa_assembly.RAST.CDS.1375_mRNA.
- ATP + Glycine + 5-Phosphoribosylamine => ADP + Phosphate + H+ + GAR in the cytosol. 5-Phospho-D-ribosylamine:glycine ligase (ADP-forming) (EC 6.3.4.13), encoded by bin15_IDBA_re-assembly_contigs.fa_assembly.RAST.CDS.1332 and bin15_IDBA_re-assembly_contigs.fa_assembly.RAST.CDS.1332_mRNA.
- H2O + AMP => Phosphate + Adenosine in the cytosol. Adenosine 5'-monophosphate phosphohydrolase (EC 3.1.3.5), encoded by (bin15_IDBA_re-assembly_contigs.fa_assembly.RAST.CDS.772_mRNA and bin15_IDBA_re-assembly_contigs.fa_assembly.RAST.CDS.772) or (bin15_IDBA_re-assembly_contigs.fa_assembly.RAST.CDS.575 and bin15_IDBA_re-assembly_contigs.fa_assembly.RAST.CDS.575_mRNA).
- ATP + Adenosine => ADP + AMP + H+ in the cytosol. ATP:adenosine 5'-phosphotransferase (EC 2.7.1.74, 2.7.1.20), no gene assigned.
- H+ [extracellular space] + Allantoin [extracellular space] <=> H+ [cytosol] + Allantoin [cytosol]. allantoin transport in via proton symport, encoded by bin15_IDBA_re-assembly_contigs.fa_assembly.RAST.CDS.1167_mRNA and bin15_IDBA_re-assembly_contigs.fa_assembly.RAST.CDS.1167.
- PRPP + Guanine => PPi + H+ + GMP in the cytosol. GMP:diphosphate 5-phospho-alpha-D-ribosyltransferase (EC 2.4.2.22, 2.4.2.7, 2.4.2.8), encoded by bin15_IDBA_re-assembly_contigs.fa_assembly.RAST.CDS.738 and bin15_IDBA_re-assembly_contigs.fa_assembly.RAST.CDS.738_mRNA.
- 5-phosphoribosyl-5-carboxyaminoimidazole <=> 5'-Phosphoribosyl-4-carboxy-5-aminoimidazole in the cytosol. 5-carboxyamino-1-(5-phospho-D-ribosyl)imidazole carboxymutase (EC 5.4.99.18), encoded by bin15_IDBA_re-assembly_contigs.fa_assembly.RAST.CDS.988 and bin15_IDBA_re-assembly_contigs.fa_assembly.RAST.CDS.988_mRNA.
- ATP + L-Aspartate + 5'-Phosphoribosyl-4-carboxy-5-aminoimidazole => ADP + Phosphate + H+ + SAICAR in the cytosol. 1-(5-Phosphoribosyl)-5-amino-4-carboxyimidazole:L-aspartate ligase (ADP-forming) (EC 6.3.2.6), encoded by bin15_IDBA_re-assembly_contigs.fa_assembly.RAST.CDS.987 and bin15_IDBA_re-assembly_contigs.fa_assembly.RAST.CDS.987_mRNA.
- H2O + ADPribose => AMP + 2 H+ + ribose-5-phosphate in the cytosol. ADPribose ribophosphohydrolase (EC 3.6.1.13, 3.6.1.21, 3.6.1.53, 3.6.1.-), encoded by bin15_IDBA_re-assembly_contigs.fa_assembly.RAST.CDS.651 and bin15_IDBA_re-assembly_contigs.fa_assembly.RAST.CDS.651_mRNA.
- ATP + GTP => AMP + 2 H+ + Guanosine 5'-triphosphate,3'-diphosphate in the cytosol. ATP:GTP 3'-diphosphotransferase (EC 2.7.6.5), encoded by bin15_IDBA_re-assembly_contigs.fa_assembly.RAST.CDS.718.
- ATP + H+ + dAMP <=> ADP + dADP in the cytosol. ATP:dAMP phosphotransferase (EC 2.7.4.3, 2.7.4.11), encoded by bin15_IDBA_re-assembly_contigs.fa_assembly.RAST.CDS.1178_mRNA and bin15_IDBA_re-assembly_contigs.fa_assembly.RAST.CDS.1178.
- H2O + GTP => Phosphate + GDP + H+ in the cytosol. GTP phosphohydrolase (vesicle-releasing) (EC 3.6.1.5, 3.6.5.5, 3.6.1.15, 3.6.5.2, 3.6.5.3, 3.6.5.1, 3.6.5.6, 3.6.5.4), encoded by bin15_IDBA_re-assembly_contigs.fa_assembly.RAST.CDS.271 and bin15_IDBA_re-assembly_contigs.fa_assembly.RAST.CDS.271_mRNA.
- H2O + dAMP => Phosphate + Deoxyadenosine in the cytosol. 2'-Deoxyadenosine 5'-monophosphate phosphohydrolase (EC 3.1.3.5), encoded by (bin15_IDBA_re-assembly_contigs.fa_assembly.RAST.CDS.772_mRNA and bin15_IDBA_re-assembly_contigs.fa_assembly.RAST.CDS.772) or (bin15_IDBA_re-assembly_contigs.fa_assembly.RAST.CDS.575 and bin15_IDBA_re-assembly_contigs.fa_assembly.RAST.CDS.575_mRNA).
- H2O + GTP => PPi + 2 H+ + GMP in the cytosol. GTP diphosphohydrolase (diphosphate-forming) (EC 3.6.1.19, 3.6.1.8), encoded by bin15_IDBA_re-assembly_contigs.fa_assembly.RAST.CDS.241 and bin15_IDBA_re-assembly_contigs.fa_assembly.RAST.CDS.241_mRNA.
- GDP + trdrd => H2O + dGDP + trdox in the cytosol. 2'-Deoxyguanosine 5'-diphosphate:oxidized-thioredoxin 2'-oxidoreductase (EC 1.17.4.1), encoded by bin15_IDBA_re-assembly_contigs.fa_assembly.RAST.CDS.391.
- ATP + CO2 + NH3 <=> ADP + 2 H+ + Carbamoylphosphate in the cytosol. ATP:carbamate phosphotransferase (EC 2.7.2.2), encoded by bin15_IDBA_re-assembly_contigs.fa_assembly.RAST.CDS.715 and bin15_IDBA_re-assembly_contigs.fa_assembly.RAST.CDS.715_mRNA.
- H2O + ATP => PPi + AMP + 2 H+ in the cytosol. ATP diphosphohydrolase (diphosphate-forming) (EC 3.6.1.8), encoded by bin15_IDBA_re-assembly_contigs.fa_assembly.RAST.CDS.241 and bin15_IDBA_re-assembly_contigs.fa_assembly.RAST.CDS.241_mRNA.
- H2O + dITP => PPi + 2 H+ + dIMP in the cytosol. 2'-Deoxyinosine-5'-triphosphate pyrophosphohydrolase (EC 3.6.1.19, 3.6.1.-), encoded by bin15_IDBA_re-assembly_contigs.fa_assembly.RAST.CDS.773 and bin15_IDBA_re-assembly_contigs.fa_assembly.RAST.CDS.112.
- ATP + trdrd => H2O + dATP + trdox in the cytosol. 2'-Deoxyadenosine 5'-triphosphate:oxydized-thioredoxin 2'-oxidoreductase (EC 1.17.4.2), encoded by bin15_IDBA_re-assembly_contigs.fa_assembly.RAST.CDS.969_mRNA and bin15_IDBA_re-assembly_contigs.fa_assembly.RAST.CDS.494_mRNA and bin15_IDBA_re-assembly_contigs.fa_assembly.RAST.CDS.969 and bin15_IDBA_re-assembly_contigs.fa_assembly.RAST.CDS.494.
- 5-Hydroxy-2-oxo-4-ureido-2,5-dihydro-1H-imidazole-5-carboxylate => CO2 + (R)-Allantoin in the cytosol. rxn04457, no gene assigned.
- ATP + H2O => ADP + Phosphate + H+ in the cytosol. ATP hydrolysis (EC 3.6.3.43, 3.6.4.12, 3.6.1.15, 3.6.3.3, 3.6.3.17, 3.6.3.21, 3.6.3.52, 3.6.3.19, 3.6.4.13, 3.6.3.32, 3.6.3.26, 3.6.3.7, 3.6.4.5, 3.6.3.51, 3.6.1.5, 3.6.3.1, 3.6.3.28, 3.6.3.44, 3.6.4.7, 3.6.1.8, 3.6.3.29, 3.6.3.38, 3.6.3.31, 3.6.3.53, 3.6.4.1, 3.6.4.6, 3.6.3.12, 3.6.3.15, 3.6.3.11, 3.6.3.25, 3.6.3.40, 3.6.4.2, 3.6.3.23, 3.6.4.3, 3.6.3.50, 3.6.3.4, 3.6.3.46, 3.6.4.9, 3.6.4.8, 3.6.3.16, 3.6.3.22, 3.6.3.10, 3.6.3.36, 3.6.3.30, 3.6.3.27, 3.6.3.37, 3.6.3.48, 3.6.1.3, 3.6.3.14, 3.6.4.4, 3.6.3.39, 3.6.3.49, 3.6.3.5, 3.6.3.6, 3.6.3.54, 3.6.4.11, 3.6.3.42, 3.6.4.10, 3.6.3.41, 3.6.3.20, 3.6.3.2, 3.6.3.35, 3.6.3.9, 3.6.3.33, 3.6.3.18, 3.6.3.24, 3.6.3.55, 3.6.3.34, 3.6.3.8, 3.6.3.47), no gene assigned.
- ATP + GDP => ADP + GTP in the cytosol. ATP:GDP phosphotransferase (EC 2.7.4.6), no gene assigned.

Genes: bin15_IDBA_re-assembly_contigs.fa_assembly.RAST.CDS.738, bin15_IDBA_re-assembly_contigs.fa_assembly.RAST.CDS.738_mRNA, bin15_IDBA_re-assembly_contigs.fa_assembly.RAST.CDS.1299, bin15_IDBA_re-assembly_contigs.fa_assembly.RAST.CDS.1114, bin15_IDBA_re-assembly_contigs.fa_assembly.RAST.CDS.1269, bin15_IDBA_re-assembly_contigs.fa_assembly.RAST.CDS.94, bin15_IDBA_re-assembly_contigs.fa_assembly.RAST.CDS.773, bin15_IDBA_re-assembly_contigs.fa_assembly.RAST.CDS.112, bin15_IDBA_re-assembly_contigs.fa_assembly.RAST.CDS.718, bin15_IDBA_re-assembly_contigs.fa_assembly.RAST.CDS.1178_mRNA, bin15_IDBA_re-assembly_contigs.fa_assembly.RAST.CDS.1178, bin15_IDBA_re-assembly_contigs.fa_assembly.RAST.CDS.772_mRNA, bin15_IDBA_re-assembly_contigs.fa_assembly.RAST.CDS.772, bin15_IDBA_re-assembly_contigs.fa_assembly.RAST.CDS.575, bin15_IDBA_re-assembly_contigs.fa_assembly.RAST.CDS.575_mRNA, bin15_IDBA_re-assembly_contigs.fa_assembly.RAST.CDS.1256, bin15_IDBA_re-assembly_contigs.fa_assembly.RAST.CDS.969_mRNA, bin15_IDBA_re-assembly_contigs.fa_assembly.RAST.CDS.494_mRNA, bin15_IDBA_re-assembly_contigs.fa_assembly.RAST.CDS.969, bin15_IDBA_re-assembly_contigs.fa_assembly.RAST.CDS.494, bin15_IDBA_re-assembly_contigs.fa_assembly.RAST.CDS.1375, bin15_IDBA_re-assembly_contigs.fa_assembly.RAST.CDS.1375_mRNA, bin15_IDBA_re-assembly_contigs.fa_assembly.RAST.CDS.1113, bin15_IDBA_re-assembly_contigs.fa_assembly.RAST.CDS.1113_mRNA, bin15_IDBA_re-assembly_contigs.fa_assembly.RAST.CDS.297, bin15_IDBA_re-assembly_contigs.fa_assembly.RAST.CDS.297_mRNA, bin15_IDBA_re-assembly_contigs.fa_assembly.RAST.CDS.1167_mRNA, bin15_IDBA_re-assembly_contigs.fa_assembly.RAST.CDS.1167, bin15_IDBA_re-assembly_contigs.fa_assembly.RAST.CDS.987, bin15_IDBA_re-assembly_contigs.fa_assembly.RAST.CDS.987_mRNA, bin15_IDBA_re-assembly_contigs.fa_assembly.RAST.CDS.1154, bin15_IDBA_re-assembly_contigs.fa_assembly.RAST.CDS.1154_mRNA, bin15_IDBA_re-assembly_contigs.fa_assembly.RAST.CDS.988, bin15_IDBA_re-assembly_contigs.fa_assembly.RAST.CDS.988_mRNA, bin15_IDBA_re-assembly_contigs.fa_assembly.RAST.CDS.651, bin15_IDBA_re-assembly_contigs.fa_assembly.RAST.CDS.651_mRNA, bin15_IDBA_re-assembly_contigs.fa_assembly.RAST.CDS.1332, bin15_IDBA_re-assembly_contigs.fa_assembly.RAST.CDS.1332_mRNA, bin15_IDBA_re-assembly_contigs.fa_assembly.RAST.CDS.986_mRNA, bin15_IDBA_re-assembly_contigs.fa_assembly.RAST.CDS.986, bin15_IDBA_re-assembly_contigs.fa_assembly.RAST.CDS.1255, bin15_IDBA_re-assembly_contigs.fa_assembly.RAST.CDS.1339, bin15_IDBA_re-assembly_contigs.fa_assembly.RAST.CDS.271, bin15_IDBA_re-assembly_contigs.fa_assembly.RAST.CDS.271_mRNA, bin15_IDBA_re-assembly_contigs.fa_assembly.RAST.CDS.241, bin15_IDBA_re-assembly_contigs.fa_assembly.RAST.CDS.241_mRNA, bin15_IDBA_re-assembly_contigs.fa_assembly.RAST.CDS.989, bin15_IDBA_re-assembly_contigs.fa_assembly.RAST.CDS.894, bin15_IDBA_re-assembly_contigs.fa_assembly.RAST.CDS.391, bin15_IDBA_re-assembly_contigs.fa_assembly.RAST.CDS.715, bin15_IDBA_re-assembly_contigs.fa_assembly.RAST.CDS.715_mRNA, bin15_IDBA_re-assembly_contigs.fa_assembly.RAST.CDS.1376, bin15_IDBA_re-assembly_contigs.fa_assembly.RAST.CDS.985, bin15_IDBA_re-assembly_contigs.fa_assembly.RAST.CDS.1376_mRNA, bin15_IDBA_re-assembly_contigs.fa_assembly.RAST.CDS.985_mRNA